starch biosynthesis in an organism or community that the file does not name
Subsystem of Gallimonas_sp944367465_corn_gapFilled_adapted (ParkinsonLab/Chicken_microbiome), a genome-scale metabolic model of an organism or community that the file does not name. It holds 14 reactions and 5 genes.

1. ATP:alpha-D-glucose-1-phosphate adenylyltransferase (rxn00695_c0), EC 2.7.7.27
   ATP + Glucose-1-phosphate <-> PPi + ADPglucose  (cytosol)
   Genes: k141_691_2808_3980

2. glycogen synthase (ADPGlc) (rxn08615_c0), EC 2.4.1.21
   ADPglucose + glycogen(n-1) -> ADP + Glycogen  (cytosol)
   Genes: k141_691_5411_6808

3. 1,4-alpha-glucan branching enzyme (rxn09399_c0), EC 2.4.1.18
   Amylose <-> Glycogen  (cytosol)
   Genes: k141_691_753_2615

4. alpha-D-Glucose 1-phosphate 1,6-phosphomutase (rxn00704_c0), EC 5.4.2.2, 2.7.5.1
   Glucose-1-phosphate <-> D-glucose-6-phosphate  (cytosol)
   Genes: k141_796_343_1857

5. D-glucose-6-phosphate aldose-ketose-isomerase (rxn00558_c0), EC 5.3.1.9
   D-glucose-6-phosphate <-> D-fructose-6-phosphate  (cytosol)
   Genes: k141_1037_1611_328

6. beta-D-Glucose 6-phosphate ketol-isomerase (rxn02380_c0), EC 5.3.1.9
   beta-D-Glucose 6-phosphate <-> D-fructose-6-phosphate  (cytosol)
   Genes: k141_1037_1611_328

7. alpha-D-Glucose 6-phosphate ketol-isomerase (rxn01977_c0), EC 5.3.1.9
   D-glucose-6-phosphate <-> beta-D-Glucose 6-phosphate  (cytosol)
   Genes: k141_1037_1611_328

8. alpha-D-glucose 1,6-phosphomutase (rxn12204_c0), EC 5.4.2.2, 2.7.5.1
   Glucose-1-phosphate <-> beta-D-Glucose 6-phosphate  (cytosol)
   Genes: k141_796_343_1857

9. D-Ribose 1,5-phosphomutase (rxn00778_c0), EC 5.4.2.2, 2.7.5.1
   Ribose 1-phosphate <-> ribose-5-phosphate  (cytosol)
   Genes: k141_796_343_1857

10. alpha-D-Hexose 1-phosphate 1,6-phosphomutase (rxn02379_c0), EC 5.4.2.2, 2.7.5.1
   alpha-D-Hexose 1-phosphate <-> alpha-D-Hexose 6-phosphate  (cytosol)
   Genes: k141_796_343_1857

11. 1,4-alpha-glucan branching enzyme (glycogen -> bglycogen) (rxn08605_c0), EC 2.4.1.18
   branching glycogen -> Glycogen  (cytosol)
   Genes: k141_691_753_2615

12. D-Ribose 1,5-phosphomutase (rxn15115_c0), EC 5.4.2.2, 2.7.5.1
   Ribose 1-phosphate <-> alpha-D-Ribose 5-phosphate  (cytosol)
   Genes: k141_796_343_1857

13. alpha-D-Glucose 6-phosphate ketol-isomerase (rxn15364_c0), EC 5.3.1.9
   6-O-phosphonato-alpha-D-glucopyranose <-> 6-O-phosphonato-beta-D-fructofuranose  (cytosol)
   Genes: k141_1037_1611_328

14. rxn90051_c0, EC 2.4.1.21
   H2O + 4 ATP + 4 Glucose-1-phosphate -> 4 ADP + 4 PPi + glycogen(n-1)  (cytosol)
   Genes: k141_691_5411_6808